One subsystem of AGORA2 Sarcina nov ERR2221238, a genome-scale metabolic model of Sarcina nov ERR2221238, version 2.01: 129 reactions and 167 genes (part 2 of 2).

reaction | equation | compartment | EC | gene rule | PMID
Glycyl-L-methionine transport via ABC system | ATP [cytosol] + Glycyl-L-methionine [extracellular space] + H2O [cytosol] => ADP [cytosol] + Glycyl-L-methionine [cytosol] + H+ [cytosol] + phosphate [cytosol] | several | - | (ERR2221238.contigs.RAST.CDS.3149 or ERR2221238.contigs.RAST.CDS.3193 or ERR2221238.contigs.RAST.CDS.1288 or ERR2221238.contigs.RAST.CDS.2784) or (ERR2221238.contigs.RAST.CDS.2786 or ERR2221238.contigs.RAST.CDS.1285 or ERR2221238.contigs.RAST.CDS.3152 or ERR2221238.contigs.RAST.CDS.3191) or (ERR2221238.contigs.RAST.CDS.1287 or ERR2221238.contigs.RAST.CDS.2785 or ERR2221238.contigs.RAST.CDS.3150 or ERR2221238.contigs.RAST.CDS.3192) or (ERR2221238.contigs.RAST.CDS.3151 or ERR2221238.contigs.RAST.CDS.165 or ERR2221238.contigs.RAST.CDS.3355 or ERR2221238.contigs.RAST.CDS.3195 or ERR2221238.contigs.RAST.CDS.2788 or ERR2221238.contigs.RAST.CDS.1286 or ERR2221238.contigs.RAST.CDS.3350) | -
Glycyl-L-phenylalanine transport via ABC system | ATP [cytosol] + Glycylphenylalanine [extracellular space] + H2O [cytosol] => ADP [cytosol] + Glycylphenylalanine [cytosol] + H+ [cytosol] + phosphate [cytosol] | several | - | (ERR2221238.contigs.RAST.CDS.2784 or ERR2221238.contigs.RAST.CDS.1288 or ERR2221238.contigs.RAST.CDS.3193 or ERR2221238.contigs.RAST.CDS.3149) or (ERR2221238.contigs.RAST.CDS.3191 or ERR2221238.contigs.RAST.CDS.2786 or ERR2221238.contigs.RAST.CDS.1285 or ERR2221238.contigs.RAST.CDS.3152) or (ERR2221238.contigs.RAST.CDS.3150 or ERR2221238.contigs.RAST.CDS.3192 or ERR2221238.contigs.RAST.CDS.2785 or ERR2221238.contigs.RAST.CDS.1287) or (ERR2221238.contigs.RAST.CDS.1286 or ERR2221238.contigs.RAST.CDS.3350 or ERR2221238.contigs.RAST.CDS.2788 or ERR2221238.contigs.RAST.CDS.3195 or ERR2221238.contigs.RAST.CDS.3355 or ERR2221238.contigs.RAST.CDS.3151 or ERR2221238.contigs.RAST.CDS.165) | -
Glycyl-L-proline transport via ABC system | ATP [cytosol] + Glycylproline [extracellular space] + H2O [cytosol] => ADP [cytosol] + Glycylproline [cytosol] + H+ [cytosol] + phosphate [cytosol] | several | - | (ERR2221238.contigs.RAST.CDS.2784 or ERR2221238.contigs.RAST.CDS.1288 or ERR2221238.contigs.RAST.CDS.3193 or ERR2221238.contigs.RAST.CDS.3149) or (ERR2221238.contigs.RAST.CDS.3191 or ERR2221238.contigs.RAST.CDS.3152 or ERR2221238.contigs.RAST.CDS.1285 or ERR2221238.contigs.RAST.CDS.2786) or (ERR2221238.contigs.RAST.CDS.3192 or ERR2221238.contigs.RAST.CDS.3150 or ERR2221238.contigs.RAST.CDS.1287 or ERR2221238.contigs.RAST.CDS.2785) or (ERR2221238.contigs.RAST.CDS.3350 or ERR2221238.contigs.RAST.CDS.1286 or ERR2221238.contigs.RAST.CDS.2788 or ERR2221238.contigs.RAST.CDS.3195 or ERR2221238.contigs.RAST.CDS.3355 or ERR2221238.contigs.RAST.CDS.165 or ERR2221238.contigs.RAST.CDS.3151) | -
Glycyl-L-tyrosine transport via ABC system | ATP [cytosol] + Glycyl-L-tyrosine [extracellular space] + H2O [cytosol] => ADP [cytosol] + Glycyl-L-tyrosine [cytosol] + H+ [cytosol] + phosphate [cytosol] | several | - | (ERR2221238.contigs.RAST.CDS.3149 or ERR2221238.contigs.RAST.CDS.3193 or ERR2221238.contigs.RAST.CDS.1288 or ERR2221238.contigs.RAST.CDS.2784) or (ERR2221238.contigs.RAST.CDS.3152 or ERR2221238.contigs.RAST.CDS.1285 or ERR2221238.contigs.RAST.CDS.2786 or ERR2221238.contigs.RAST.CDS.3191) or (ERR2221238.contigs.RAST.CDS.3192 or ERR2221238.contigs.RAST.CDS.3150 or ERR2221238.contigs.RAST.CDS.2785 or ERR2221238.contigs.RAST.CDS.1287) or (ERR2221238.contigs.RAST.CDS.2788 or ERR2221238.contigs.RAST.CDS.3350 or ERR2221238.contigs.RAST.CDS.1286 or ERR2221238.contigs.RAST.CDS.165 or ERR2221238.contigs.RAST.CDS.3151 or ERR2221238.contigs.RAST.CDS.3195 or ERR2221238.contigs.RAST.CDS.3355) | -
H2O Transport via Diffusion | H2O [extracellular space] <=> H2O [cytosol] | several | - | - | -
hydrogen transport | Hydrogen [cytosol] <=> Hydrogen [extracellular space] | several | - | - | -
Heme transport via ABC system | ATP [cytosol] + H2O [cytosol] + Protoheme [extracellular space] => ADP [cytosol] + H+ [cytosol] + Protoheme [cytosol] + phosphate [cytosol] | several | 3.6.3.41 | - | -
hexanesulfonate transport via ABC system | ATP [cytosol] + H2O [cytosol] + hexanesulfonate [extracellular space] => ADP [cytosol] + H+ [cytosol] + hexanesulfonate [cytosol] + phosphate [cytosol] | several | - | (ERR2221238.contigs.RAST.CDS.3011 or ERR2221238.contigs.RAST.CDS.3384) and (ERR2221238.contigs.RAST.CDS.3009 or ERR2221238.contigs.RAST.CDS.3382) and (ERR2221238.contigs.RAST.CDS.142 or ERR2221238.contigs.RAST.CDS.3383 or ERR2221238.contigs.RAST.CDS.3010) | -
Mercury (Hg+2) ABC transporter | ATP [cytosol] + H2O [cytosol] + Hg2+ [cytosol] => ADP [cytosol] + H+ [cytosol] + Hg2+ [extracellular space] + phosphate [cytosol] | several | - | ERR2221238.contigs.RAST.CDS.1515 or ERR2221238.contigs.RAST.CDS.1096 or ERR2221238.contigs.RAST.CDS.1110 | -
Hypoxanthine Transport | Hypoxanthine [extracellular space] <=> Hypoxanthine [cytosol] | several | - | ERR2221238.contigs.RAST.CDS.1538 or ERR2221238.contigs.RAST.CDS.1053 or ERR2221238.contigs.RAST.CDS.2797 | -
L-isoleucine reversible transport via proton symport | H+ [extracellular space] + L-isoleucine [extracellular space] <=> H+ [cytosol] + L-isoleucine [cytosol] | several | - | ERR2221238.contigs.RAST.CDS.2295 | -
isethionate transport via ABC system | ATP [cytosol] + H2O [cytosol] + Isethionic acid [extracellular space] => ADP [cytosol] + H+ [cytosol] + Isethionic acid [cytosol] + phosphate [cytosol] | several | - | (ERR2221238.contigs.RAST.CDS.3011 or ERR2221238.contigs.RAST.CDS.3384) and (ERR2221238.contigs.RAST.CDS.142 or ERR2221238.contigs.RAST.CDS.3383 or ERR2221238.contigs.RAST.CDS.3010) and (ERR2221238.contigs.RAST.CDS.3382 or ERR2221238.contigs.RAST.CDS.3009) | -
L-cysteate transport via ABC system | L-cysteate(1-) [extracellular space] + ATP [cytosol] + H2O [cytosol] => L-cysteate(1-) [cytosol] + ADP [cytosol] + H+ [cytosol] + phosphate [cytosol] | several | - | (ERR2221238.contigs.RAST.CDS.3384 or ERR2221238.contigs.RAST.CDS.3011) and (ERR2221238.contigs.RAST.CDS.3010 or ERR2221238.contigs.RAST.CDS.3383 or ERR2221238.contigs.RAST.CDS.142) and (ERR2221238.contigs.RAST.CDS.3009 or ERR2221238.contigs.RAST.CDS.3382) | -
L-leucine reversible transport via proton symport | H+ [extracellular space] + L-leucine [extracellular space] <=> H+ [cytosol] + L-leucine [cytosol] | several | - | ERR2221238.contigs.RAST.CDS.2295 | -
maltohexaose transport via ABC system | ATP [cytosol] + H2O [cytosol] + Maltohexaose [extracellular space] => ADP [cytosol] + H+ [cytosol] + Maltohexaose [cytosol] + phosphate [cytosol] | several | - | ERR2221238.contigs.RAST.CDS.222 or (ERR2221238.contigs.RAST.CDS.223 or ERR2221238.contigs.RAST.CDS.2876) or ERR2221238.contigs.RAST.CDS.224 or ERR2221238.contigs.RAST.CDS.220 | -
Maltotriose transport via ABC system | ATP [cytosol] + H2O [cytosol] + maltotriose [extracellular space] => ADP [cytosol] + H+ [cytosol] + maltotriose [cytosol] + phosphate [cytosol] | several | 3.6.3 | ERR2221238.contigs.RAST.CDS.222 and (ERR2221238.contigs.RAST.CDS.223 or ERR2221238.contigs.RAST.CDS.2876) and ERR2221238.contigs.RAST.CDS.220 and ERR2221238.contigs.RAST.CDS.224 | -
maltose transport via ABC system | ATP [cytosol] + H2O [cytosol] + Maltose [extracellular space] => ADP [cytosol] + H+ [cytosol] + Maltose [cytosol] + phosphate [cytosol] | several | 3.6.3.19 | ERR2221238.contigs.RAST.CDS.224 or ((ERR2221238.contigs.RAST.CDS.1705 or ERR2221238.contigs.RAST.CDS.1914 or ERR2221238.contigs.RAST.CDS.1857 or ERR2221238.contigs.RAST.CDS.2681) and (ERR2221238.contigs.RAST.CDS.1856 or ERR2221238.contigs.RAST.CDS.1706 or ERR2221238.contigs.RAST.CDS.541 or ERR2221238.contigs.RAST.CDS.2680 or ERR2221238.contigs.RAST.CDS.1909) and (ERR2221238.contigs.RAST.CDS.1707 or ERR2221238.contigs.RAST.CDS.2679 or ERR2221238.contigs.RAST.CDS.1855)) or (ERR2221238.contigs.RAST.CDS.1854 or ERR2221238.contigs.RAST.CDS.1212) or (ERR2221238.contigs.RAST.CDS.220 and ERR2221238.contigs.RAST.CDS.222 and (ERR2221238.contigs.RAST.CDS.223 or ERR2221238.contigs.RAST.CDS.2876)) | -
maltose transport via PEP:Pyr PTS | Maltose [extracellular space] + Phosphoenolpyruvate [cytosol] => Maltose 6-phosphate [cytosol] + Pyruvate [cytosol] | several | - | (ERR2221238.contigs.RAST.CDS.2332 or ERR2221238.contigs.RAST.CDS.1746) and (ERR2221238.contigs.RAST.CDS.2332 or ERR2221238.contigs.RAST.CDS.1746) and unknown gene and ERR2221238.contigs.RAST.CDS.3599 | -
mannotriose transport via ABC transporter | ATP [cytosol] + H2O [cytosol] + mannotriose (beta-1,4) [extracellular space] => ADP [cytosol] + H+ [cytosol] + mannotriose (beta-1,4) [cytosol] + phosphate [cytosol] | several | - | - | -
D-mannose transport via PEP:Pyr PTS | D-Mannose [extracellular space] + Phosphoenolpyruvate [cytosol] => D-Mannose 6-phosphate [cytosol] + Pyruvate [cytosol] | several | - | unknown genes and ERR2221238.contigs.RAST.CDS.3599 | -
Melibiose transport in via symport, reversible | H+ [extracellular space] + Melibiose [extracellular space] <=> H+ [cytosol] + Melibiose [cytosol] | several | - | ERR2221238.contigs.RAST.CDS.3048 or ERR2221238.contigs.RAST.CDS.2262 | -
L-methionyl-L-alanine transport via ABC system | ATP [cytosol] + H2O [cytosol] + L-methionyl-L-alanine [extracellular space] => ADP [cytosol] + H+ [cytosol] + L-methionyl-L-alanine [cytosol] + phosphate [cytosol] | several | - | (ERR2221238.contigs.RAST.CDS.3193 or ERR2221238.contigs.RAST.CDS.3149 or ERR2221238.contigs.RAST.CDS.2784 or ERR2221238.contigs.RAST.CDS.1288) or (ERR2221238.contigs.RAST.CDS.3152 or ERR2221238.contigs.RAST.CDS.1285 or ERR2221238.contigs.RAST.CDS.2786 or ERR2221238.contigs.RAST.CDS.3191) or (ERR2221238.contigs.RAST.CDS.1287 or ERR2221238.contigs.RAST.CDS.2785 or ERR2221238.contigs.RAST.CDS.3150 or ERR2221238.contigs.RAST.CDS.3192) or (ERR2221238.contigs.RAST.CDS.165 or ERR2221238.contigs.RAST.CDS.3151 or ERR2221238.contigs.RAST.CDS.3195 or ERR2221238.contigs.RAST.CDS.3355 or ERR2221238.contigs.RAST.CDS.2788 or ERR2221238.contigs.RAST.CDS.3350 or ERR2221238.contigs.RAST.CDS.1286) | -
D-methionine transport via ABC system | ATP [cytosol] + H2O [cytosol] + D-Methionine [extracellular space] => ADP [cytosol] + H+ [cytosol] + D-Methionine [cytosol] + phosphate [cytosol] | several | - | ERR2221238.contigs.RAST.CDS.706 and ERR2221238.contigs.RAST.CDS.705 and unknown gene | -
L-methionine S-oxide transport via ABC system | ATP [cytosol] + H2O [cytosol] + L-Methionine Sulfoxide [extracellular space] => ADP [cytosol] + H+ [cytosol] + L-Methionine Sulfoxide [cytosol] + phosphate [cytosol] | several | - | ERR2221238.contigs.RAST.CDS.705 and unknown gene and ERR2221238.contigs.RAST.CDS.706 | -
L-methionine R-oxide transport via ABC system | ATP [cytosol] + H2O [cytosol] + L-methionine-R-sulfoxide [extracellular space] => ADP [cytosol] + H+ [cytosol] + L-methionine-R-sulfoxide [cytosol] + phosphate [cytosol] | several | - | ERR2221238.contigs.RAST.CDS.706 and ERR2221238.contigs.RAST.CDS.705 and unknown gene | -
L-methionine transport via ABC system | ATP [cytosol] + H2O [cytosol] + L-methionine [extracellular space] => ADP [cytosol] + H+ [cytosol] + L-methionine [cytosol] + phosphate [cytosol] | several | - | unknown gene and ERR2221238.contigs.RAST.CDS.705 and ERR2221238.contigs.RAST.CDS.706 | -
Menaquinone secretion (menaquinone 7) | Menaquinone 7 [extracellular space] => Menaquinone 7 [cytosol] | several | - | - | -
mannitol transport via PEP:Pyr PTS | D-Mannitol [extracellular space] + Phosphoenolpyruvate [cytosol] => D-Mannitol 1-phosphate [cytosol] + Pyruvate [cytosol] | several | - | unknown genes and ERR2221238.contigs.RAST.CDS.3599 and unknown genes | -
manganese transport in via proton symport | H+ [extracellular space] + Mn2+ [extracellular space] => H+ [cytosol] + Mn2+ [cytosol] | several | - | - | -
molybdate transport via ABC system | ATP [cytosol] + H2O [cytosol] + Molybdate [extracellular space] => ADP [cytosol] + H+ [cytosol] + Molybdate [cytosol] + phosphate [cytosol] | several | 3.6.3.29 | ERR2221238.contigs.RAST.CDS.1009 | -
MOPS transport via ABC system | ATP [cytosol] + H2O [cytosol] + 3-(n-Morpholino)Propanesulfonic Acid [extracellular space] => ADP [cytosol] + H+ [cytosol] + 3-(n-Morpholino)Propanesulfonic Acid [cytosol] + phosphate [cytosol] | several | - | (ERR2221238.contigs.RAST.CDS.3011 or ERR2221238.contigs.RAST.CDS.3384) and (ERR2221238.contigs.RAST.CDS.3382 or ERR2221238.contigs.RAST.CDS.3009) and (ERR2221238.contigs.RAST.CDS.3010 or ERR2221238.contigs.RAST.CDS.142 or ERR2221238.contigs.RAST.CDS.3383) | -
methanesulfonate transport via ABC system (periplasm) | ATP [cytosol] + H2O [cytosol] + methanesulfonate [extracellular space] => ADP [cytosol] + H+ [cytosol] + methanesulfonate [cytosol] + phosphate [cytosol] | several | - | (ERR2221238.contigs.RAST.CDS.3011 or ERR2221238.contigs.RAST.CDS.3384) and (ERR2221238.contigs.RAST.CDS.3382 or ERR2221238.contigs.RAST.CDS.3009) and (ERR2221238.contigs.RAST.CDS.3010 or ERR2221238.contigs.RAST.CDS.142 or ERR2221238.contigs.RAST.CDS.3383) | -
Sodium Proton Antiporter (H:Na Is 1:1) | H+ [extracellular space] + Sodium [cytosol] <=> H+ [cytosol] + Sodium [extracellular space] | several | - | ERR2221238.contigs.RAST.CDS.2208 or (ERR2221238.contigs.RAST.CDS.2193 or ERR2221238.contigs.RAST.CDS.2772) or ((ERR2221238.contigs.RAST.CDS.2193 or ERR2221238.contigs.RAST.CDS.2772) and unknown gene) | -
Transport of Ammonium ion | Ammonium [extracellular space] <=> Ammonium [cytosol] | several | 3.2.1.18 | - | -
O2 transport in via diffusion | O2 [extracellular space] => O2 [cytosol] | several | - | - | -
Octadecanoate transport via proton symport | H+ [extracellular space] + octadecanoate (n-C18:0) [extracellular space] => H+ [cytosol] + octadecanoate (n-C18:0) [cytosol] | several | - | - | -
Lead (Pb+2) ABC transporter | ATP [cytosol] + H2O [cytosol] + Lead [cytosol] => ADP [cytosol] + H+ [cytosol] + Lead [extracellular space] + phosphate [cytosol] | several | - | ERR2221238.contigs.RAST.CDS.1515 or ERR2221238.contigs.RAST.CDS.1096 or ERR2221238.contigs.RAST.CDS.1110 | -
L-phenylalanine reversible transport via proton symport | H+ [extracellular space] + L-phenylalanine [extracellular space] <=> H+ [cytosol] + L-phenylalanine [cytosol] | several | - | - | -
phosphate transport via ABC system | ATP [cytosol] + H2O [cytosol] + phosphate [extracellular space] => ADP [cytosol] + H+ [cytosol] + 2 phosphate [cytosol] | several | 3.6.3.27 | ERR2221238.contigs.RAST.CDS.309 and ERR2221238.contigs.RAST.CDS.310 and ERR2221238.contigs.RAST.CDS.308 and ERR2221238.contigs.RAST.CDS.311 | -
PIt7ir | 3 Sodium [extracellular space] + phosphate [extracellular space] => 3 Sodium [cytosol] + phosphate [cytosol] | several | - | ERR2221238.contigs.RAST.CDS.3592 | -
L-proline transport via ABC system | ATP [cytosol] + H2O [cytosol] + L-proline [extracellular space] => ADP [cytosol] + H+ [cytosol] + phosphate [cytosol] + L-proline [cytosol] | several | - | (ERR2221238.contigs.RAST.CDS.3393 or ERR2221238.contigs.RAST.CDS.1259) or ERR2221238.contigs.RAST.CDS.1260 | -
Putrescine-ABC transport | ATP [cytosol] + H2O [cytosol] + Putrescine [extracellular space] => ADP [cytosol] + H+ [cytosol] + phosphate [cytosol] + Putrescine [cytosol] | several | 3.6.3.31 | (ERR2221238.contigs.RAST.CDS.202 or ERR2221238.contigs.RAST.CDS.1682 or ERR2221238.contigs.RAST.CDS.3070) and unknown genes and (ERR2221238.contigs.RAST.CDS.1685 or ERR2221238.contigs.RAST.CDS.2155) and (ERR2221238.contigs.RAST.CDS.1683 or ERR2221238.contigs.RAST.CDS.3072) and unknown gene and (ERR2221238.contigs.RAST.CDS.3073 or ERR2221238.contigs.RAST.CDS.1684) | -
riboflavin transport in via proton symport reversible | H+ [extracellular space] + Riboflavin [extracellular space] <=> H+ [cytosol] + Riboflavin [cytosol] | several | - | ERR2221238.contigs.RAST.CDS.2090 | -
salicin transport via PEP:Pyr PTS | Phosphoenolpyruvate [cytosol] + Salicin [extracellular space] => Pyruvate [cytosol] + Salicin 6-phosphate [cytosol] | several | - | (ERR2221238.contigs.RAST.CDS.3091 or ERR2221238.contigs.RAST.CDS.3524 or ERR2221238.contigs.RAST.CDS.1803) and ERR2221238.contigs.RAST.CDS.3599 and (ERR2221238.contigs.RAST.CDS.1803 or ERR2221238.contigs.RAST.CDS.3524 or ERR2221238.contigs.RAST.CDS.3091) and unknown gene and (ERR2221238.contigs.RAST.CDS.1803 or ERR2221238.contigs.RAST.CDS.3524 or ERR2221238.contigs.RAST.CDS.3091) | -
D sorbitol transport via PEPPyr PTS | Phosphoenolpyruvate [cytosol] + D-glucitol [extracellular space] => Pyruvate [cytosol] + D-Sorbitol 6-phosphate [cytosol] | several | - | unknown genes and ERR2221238.contigs.RAST.CDS.3599 | -
sulfate transport in via proton symport | H+ [extracellular space] + sulfate [extracellular space] <=> H+ [cytosol] + sulfate [cytosol] | several | - | - | -
spermidine transport via ABC system | ATP [cytosol] + H2O [cytosol] + Spermidine [extracellular space] => ADP [cytosol] + H+ [cytosol] + phosphate [cytosol] + Spermidine [cytosol] | several | 3.6.3.31 | unknown genes and (ERR2221238.contigs.RAST.CDS.1682 or ERR2221238.contigs.RAST.CDS.202 or ERR2221238.contigs.RAST.CDS.3070) and (ERR2221238.contigs.RAST.CDS.1684 or ERR2221238.contigs.RAST.CDS.3073) and unknown gene and (ERR2221238.contigs.RAST.CDS.1685 or ERR2221238.contigs.RAST.CDS.2155) and (ERR2221238.contigs.RAST.CDS.1683 or ERR2221238.contigs.RAST.CDS.3072) | -
stachyose transport via ABC system (import) | ATP [cytosol] + H2O [cytosol] + Stachyose [extracellular space] => ADP [cytosol] + H+ [cytosol] + phosphate [cytosol] + Stachyose [cytosol] | several | - | - | -
succinate transport via proton symport | H+ [extracellular space] + Succinate [extracellular space] <=> H+ [cytosol] + Succinate [cytosol] | several | - | - | -
sucrose transport via PEP:Pyr PTS | Phosphoenolpyruvate [cytosol] + Sucrose [extracellular space] => Pyruvate [cytosol] + Sucrose 6-phosphate [cytosol] | several | 2.7.1.69 | unknown gene and (ERR2221238.contigs.RAST.CDS.2222 or ERR2221238.contigs.RAST.CDS.1845 or ERR2221238.contigs.RAST.CDS.1838) and ERR2221238.contigs.RAST.CDS.3599 and (ERR2221238.contigs.RAST.CDS.1845 or ERR2221238.contigs.RAST.CDS.2222 or ERR2221238.contigs.RAST.CDS.1838) | -
sulfoacetate transport via ABC system | ATP [cytosol] + H2O [cytosol] + sulfoacetate [extracellular space] => ADP [cytosol] + H+ [cytosol] + phosphate [cytosol] + sulfoacetate [cytosol] | several | - | (ERR2221238.contigs.RAST.CDS.3011 or ERR2221238.contigs.RAST.CDS.3384) and (ERR2221238.contigs.RAST.CDS.3010 or ERR2221238.contigs.RAST.CDS.142 or ERR2221238.contigs.RAST.CDS.3383) and (ERR2221238.contigs.RAST.CDS.3382 or ERR2221238.contigs.RAST.CDS.3009) | -
taurine transport via ABC system | ATP [cytosol] + H2O [cytosol] + Taurine [extracellular space] => ADP [cytosol] + H+ [cytosol] + phosphate [cytosol] + Taurine [cytosol] | several | 3.6.3.36 | (ERR2221238.contigs.RAST.CDS.3384 or ERR2221238.contigs.RAST.CDS.3011) and (ERR2221238.contigs.RAST.CDS.3010 or ERR2221238.contigs.RAST.CDS.3383 or ERR2221238.contigs.RAST.CDS.142) and (ERR2221238.contigs.RAST.CDS.3382 or ERR2221238.contigs.RAST.CDS.3009) | -
Thiamine Transport in via Proton Antiport | H+ [cytosol] + Thiamin [extracellular space] <=> H+ [extracellular space] + Thiamin [cytosol] | several | - | ERR2221238.contigs.RAST.CDS.3086 or ERR2221238.contigs.RAST.CDS.2422 or ERR2221238.contigs.RAST.CDS.2858 | -
trehalose transport via PEP:Pyr PTS | Phosphoenolpyruvate [cytosol] + Trehalose [extracellular space] => Pyruvate [cytosol] + alpha,alpha-Trehalose 6-phosphate [cytosol] | several | 2.7.1.69 | (ERR2221238.contigs.RAST.CDS.1035 or ERR2221238.contigs.RAST.CDS.1270) and unknown gene and (ERR2221238.contigs.RAST.CDS.1270 or ERR2221238.contigs.RAST.CDS.1035) and ERR2221238.contigs.RAST.CDS.3599 | -
L-tryptophan reversible transport via proton symport | H+ [extracellular space] + L-tryptophan [extracellular space] <=> H+ [cytosol] + L-tryptophan [cytosol] | several | - | ERR2221238.contigs.RAST.CDS.3294 | -
L-tyrosine reversible transport via proton symport | H+ [extracellular space] + L-tyrosine [extracellular space] <=> H+ [cytosol] + L-tyrosine [cytosol] | several | - | - | -
uracil transport in via proton symport | H+ [extracellular space] + uracil [extracellular space] => H+ [cytosol] + uracil [cytosol] | several | - | (ERR2221238.contigs.RAST.CDS.2858 or ERR2221238.contigs.RAST.CDS.2422 or ERR2221238.contigs.RAST.CDS.3086) or ERR2221238.contigs.RAST.CDS.2430 | -
Urea Transport via Facilitate Diffusion | Urea [extracellular space] <=> Urea [cytosol] | several | - | ERR2221238.contigs.RAST.CDS.1275 or ERR2221238.contigs.RAST.CDS.3139 | -
L-valine reversible transport via proton symport | H+ [extracellular space] + L-valine [extracellular space] <=> H+ [cytosol] + L-valine [cytosol] | several | - | ERR2221238.contigs.RAST.CDS.2295 | -
xanthine transport in via proton symport | H+ [extracellular space] + Xanthine [extracellular space] => H+ [cytosol] + Xanthine [cytosol] | several | - | ERR2221238.contigs.RAST.CDS.1331 | -
D-Xylose Reversible Transport | aldehydo-D-xylose [extracellular space] <=> aldehydo-D-xylose [cytosol] | several | - | ERR2221238.contigs.RAST.CDS.420 | -
zinc transport via ABC system | ATP [cytosol] + H2O [cytosol] + Zinc [extracellular space] => ADP [cytosol] + H+ [cytosol] + phosphate [cytosol] + Zinc [cytosol] | several | 3.6.3.5 | unknown gene and ERR2221238.contigs.RAST.CDS.1539 and unknown gene | -
Major Facilitator (Mfs) Tcdb:2.A.18.6.3 | L-glutamate [extracellular space] + Sodium [extracellular space] => L-glutamate [cytosol] + Sodium [cytosol] | several | - | (ERR2221238.contigs.RAST.CDS.693 or ERR2221238.contigs.RAST.CDS.435) or ERR2221238.contigs.RAST.CDS.2541 | -
Y+Lat2 Utilized Transport | L-arginine [extracellular space] + Ornithine [cytosol] <=> L-arginine [cytosol] + Ornithine [extracellular space] | several | - | ERR2221238.contigs.RAST.CDS.2315 or ERR2221238.contigs.RAST.CDS.1492 | -
Major Facilitator(MFS) TCDB:2.A.1.14.6 | Chloride [extracellular space] <=> Chloride [cytosol] | several | - | ERR2221238.contigs.RAST.CDS.1102 or ERR2221238.contigs.RAST.CDS.1950 | -
Copper transport via ABC system | ATP [cytosol] + Cu2+ [extracellular space] + H2O [cytosol] => ADP [cytosol] + Cu2+ [cytosol] + H+ [cytosol] + phosphate [cytosol] | several | 3.6.3.4 | ERR2221238.contigs.RAST.CDS.1110 or ERR2221238.contigs.RAST.CDS.1515 or ERR2221238.contigs.RAST.CDS.1096 | -
Copper export via ATPase | ATP [cytosol] + Cu2+ [cytosol] + H2O [cytosol] => ADP [cytosol] + Cu2+ [extracellular space] + H+ [cytosol] + phosphate [cytosol] | several | 3.6.3, 3.6.3.4 | ERR2221238.contigs.RAST.CDS.1096 or ERR2221238.contigs.RAST.CDS.1515 or ERR2221238.contigs.RAST.CDS.1110 | -
H+/K+ Gastric/Non-Gastric P-ATPase And ABC ATPase | ATP [cytosol] + H2O [cytosol] + potassium [extracellular space] => ADP [cytosol] + H+ [extracellular space] + potassium [cytosol] + phosphate [cytosol] | several | 3.6.3.10, 3.6.3.12 | ERR2221238.contigs.RAST.CDS.1884 or ERR2221238.contigs.RAST.CDS.1885 or ERR2221238.contigs.RAST.CDS.1883 | -
potassium transport via uniport reversible (facilitated diffusion) | potassium [extracellular space] <=> potassium [cytosol] | several | - | - | -
potassium proton antiporter irreversible | H+ [extracellular space] + potassium [cytosol] => H+ [cytosol] + potassium [extracellular space] | several | - | ERR2221238.contigs.RAST.CDS.3205 or ERR2221238.contigs.RAST.CDS.3478 or (ERR2221238.contigs.RAST.CDS.3479 or ERR2221238.contigs.RAST.CDS.3206) | -
magnesium transport via ABC system | ATP [cytosol] + H2O [cytosol] + magnesium [extracellular space] => ADP [cytosol] + H+ [cytosol] + magnesium [cytosol] + phosphate [cytosol] | several | 3.6.3.2 | - | -
magnesium transport in/out via permease (no H+) | magnesium [cytosol] <=> magnesium [extracellular space] | several | - | ERR2221238.contigs.RAST.CDS.101 | -
D-ribose transport out via ABC system | ATP [cytosol] + H2O [cytosol] + D-ribose [cytosol] => ADP [cytosol] + H+ [cytosol] + phosphate [cytosol] + D-ribose [extracellular space] | several | - | unknown genes and ERR2221238.contigs.RAST.CDS.1251 | -
D-ribose transport via ABC system | ATP [cytosol] + H2O [cytosol] + D-ribose [extracellular space] => ADP [cytosol] + H+ [cytosol] + phosphate [cytosol] + D-ribose [cytosol] | several | 3.6.3.17 | unknown genes and ERR2221238.contigs.RAST.CDS.1251 | -

Subsystem: Transport, extracellular